A KEGG organism pathway
Organism: Thiocystis violascens (Prokaryotes > Bacteria > other Gammaproteobacteria > Thiocystis) (part 2 of 2)
Derived from the reference map by orthology, which does not show that the pathway is active here.

Reaction sequence 15:
3. From the substrate of step 1: Octanoyl-[acp] => [Glycine cleavage system H]-N6-octanoyl-L-lysine. Octanoyl-[acp] + Glycine cleavage system H <=> [Glycine cleavage system H]-N6-octanoyl-L-lysine + Acyl-carrier protein (R12428, EC 2.3.1.181). Catalysed by lipoyl(octanoyl) transferase: Thivi_3835.
4. [Glycine cleavage system H]-N6-octanoyl-L-lysine => Dihydrolipoylprotein. [Glycine cleavage system H]-N6-octanoyl-L-lysine + [Fe-S] cluster scaffold protein carrying a [4Fe-4S]2+ cluster + 2 S-Adenosyl-L-methionine + 2 Reduced [2Fe-2S] ferredoxin + 8 H+ <=> Dihydrolipoylprotein + [Fe-S] cluster scaffold protein + 2 Hydrogen sulfide + 4 Fe2+ + 2 L-Methionine + 2 5'-Deoxyadenosine + 2 Oxidized [2Fe-2S] ferredoxin (R12424, EC 2.8.1.8). Catalysed by lipoyl synthase: Thivi_1990.

Reaction sequence 16:
1. L-Glutamate => gamma-L-Glutamyl-L-cysteine. ATP + L-Glutamate + L-Cysteine <=> ADP + Orthophosphate + gamma-L-Glutamyl-L-cysteine (R00894, EC 6.3.2.2). Catalysed by glutamate---cysteine ligase: Thivi_3368.
2. gamma-L-Glutamyl-L-cysteine => Glutathione. ATP + gamma-L-Glutamyl-L-cysteine + Glycine <=> ADP + Orthophosphate + Glutathione (R00497, EC 6.3.2.3). Catalysed by glutathione synthase: Thivi_3308.

Reaction sequence 17 (genes listed for only part of it):
1. Uroporphyrinogen III => Precorrin 2. Reaction R03194 (Thivi_2162), as in step 6 of reaction sequence 5.
2. Precorrin 2 => Sirohydrochlorin. Reaction R03947 (Thivi_2162), as in step 7 of reaction sequence 5.
3. Sirohydrochlorin => Cobalt-sirohydrochlorin. Reaction R05807. No gene is listed for this step.
4. Cobalt-sirohydrochlorin => Cobalt-factor III. Cobalt-sirohydrochlorin + S-Adenosyl-L-methionine <=> Cobalt-factor III + S-Adenosyl-L-homocysteine (R05808, EC 2.1.1.151). Catalysed by precorrin-2/cobalt-factor-2 C20-methyltransferase: Thivi_1682.
5. Cobalt-factor III => Cobalt-precorrin 4. S-Adenosyl-L-methionine + Cobalt-factor III + Reduced acceptor <=> S-Adenosyl-L-homocysteine + Cobalt-precorrin 4 + Acceptor (R11580, EC 2.1.1.272). Catalysed by cobalt-precorrin 5A hydrolase / cobalt-factor III methyltransferase / precorrin-3B C17-methyltransferase: Thivi_1681.
6. Cobalt-precorrin 4 => Cobalt-precorrin 5A. Cobalt-precorrin 4 + S-Adenosyl-L-methionine <=> Cobalt-precorrin 5A + S-Adenosyl-L-homocysteine (R05810, EC 2.1.1.271). Catalysed by precorrin-4/cobalt-precorrin-4 C11-methyltransferase: Thivi_1677.
7. Cobalt-precorrin 5A => Cobalt-precorrin 5B. Cobalt-precorrin 5A + H2O <=> Cobalt-precorrin 5B + Acetaldehyde (R07772, EC 3.7.1.12). Catalysed by cobalt-precorrin 5A hydrolase: Thivi_1698; cobalt-precorrin 5A hydrolase / cobalt-factor III methyltransferase / precorrin-3B C17-methyltransferase: Thivi_1681.
8. Cobalt-precorrin 5B => Cobalt-precorrin 6. Reaction R07773. No gene is listed for this step.
9. Cobalt-precorrin 6 => Cobalt-dihydro-precorrin 6. Cobalt-precorrin 6 + NADH + H+ <=> Cobalt-dihydro-precorrin 6 + NAD+ (R05812, EC 1.3.1.106). Catalysed by precorrin-6A/cobalt-precorrin-6A reductase: Thivi_1680.
10. Cobalt-dihydro-precorrin 6 => Cobalt-precorrin 7. Cobalt-dihydro-precorrin 6 + S-Adenosyl-L-methionine <=> Cobalt-precorrin 7 + S-Adenosyl-L-homocysteine + CO2 (R07774, EC 2.1.1.196). Catalysed by precorrin-6B C5,15-methyltransferase / cobalt-precorrin-6B C5,C15-methyltransferase: Thivi_1684.
11. Cobalt-precorrin 7 => Cobalt-precorrin 8. Cobalt-precorrin 7 + S-Adenosyl-L-methionine <=> Cobalt-precorrin 8 + S-Adenosyl-L-homocysteine (R07775, EC 2.1.1.289). Catalysed by precorrin-6B C5,15-methyltransferase / cobalt-precorrin-6B C5,C15-methyltransferase: Thivi_1684.
12. Cobalt-precorrin 8 <=> Cobyrinate (R05814, EC 5.4.99.60). Catalysed by precorrin-8X/cobalt-precorrin-8 methylmutase: Thivi_1683.
13. Cobyrinate => Cob(II)yrinate a,c diamide. Cobyrinate + 2 L-Glutamine + 2 ATP + 2 H2O <=> Cob(II)yrinate a,c diamide + 2 L-Glutamate + 2 ADP + 2 Orthophosphate (R05815, EC 6.3.5.11). Catalysed by cobyrinic acid a,c-diamide synthase: Thivi_0556, Thivi_1697.

Reaction sequence 18 (genes listed for only part of it):
1. Uroporphyrinogen III => Precorrin 2. Reaction R03194 (Thivi_2162), as in step 6 of reaction sequence 5.
2. Precorrin 2 => Precorrin 3A. S-Adenosyl-L-methionine + Precorrin 2 <=> S-Adenosyl-L-homocysteine + Precorrin 3A + H+ (R03948, EC 2.1.1.130). Catalysed by precorrin-2/cobalt-factor-2 C20-methyltransferase: Thivi_1682.
3. Precorrin 3A => Precorrin 3B. Reaction R05217. No gene is listed for this step.
4. Precorrin 3B => Precorrin 4. S-Adenosyl-L-methionine + Precorrin 3B <=> S-Adenosyl-L-homocysteine + Precorrin 4 (R05180, EC 2.1.1.131). Catalysed by cobalt-precorrin 5A hydrolase / cobalt-factor III methyltransferase / precorrin-3B C17-methyltransferase: Thivi_1681.
5. Precorrin 4 => Precorrin 5. S-Adenosyl-L-methionine + Precorrin 4 <=> S-Adenosyl-L-homocysteine + Precorrin 5 (R05181, EC 2.1.1.133). Catalysed by precorrin-4/cobalt-precorrin-4 C11-methyltransferase: Thivi_1677.
6. Precorrin 5 => Precorrin 6X. Precorrin 6X + Acetate + S-Adenosyl-L-homocysteine <=> Precorrin 5 + S-Adenosyl-L-methionine + H2O (R05219, EC 2.1.1.152). Catalysed by precorrin-6A synthase: Thivi_1710.
7. Precorrin 6X => Precorrin 6Y. Precorrin 6Y + NADP+ <=> Precorrin 6X + NADPH + H+ (R05150, EC 1.3.1.54). Catalysed by precorrin-6A/cobalt-precorrin-6A reductase: Thivi_1680.
8. Precorrin 6Y => Precorrin 8X. 2 S-Adenosyl-L-methionine + Precorrin 6Y <=> 2 S-Adenosyl-L-homocysteine + Precorrin 8X + CO2 (R05149, EC 2.1.1.132). Catalysed by precorrin-6B C5,15-methyltransferase / cobalt-precorrin-6B C5,C15-methyltransferase: Thivi_1684.
9. Precorrin 8X <=> Hydrogenobyrinate (R05177, EC 5.4.99.61). Catalysed by precorrin-8X/cobalt-precorrin-8 methylmutase: Thivi_1683.
10. Hydrogenobyrinate => Hydrogenobyrinate a,c diamide. Hydrogenobyrinate + 2 L-Glutamine + 2 ATP + 2 H2O <=> Hydrogenobyrinate a,c diamide + 2 Orthophosphate + 2 L-Glutamate + 2 ADP (R05224, EC 6.3.5.9). Catalysed by cobyrinic acid a,c-diamide synthase: Thivi_0556, Thivi_1697.
11. Hydrogenobyrinate a,c diamide => Cob(II)yrinate a,c diamide. Hydrogenobyrinate a,c diamide + Cobalt ion + ATP + H2O <=> Cob(II)yrinate a,c diamide + Orthophosphate + ADP + H+ (R05227, EC 6.6.1.2). Catalysed by cobaltochelatase CobS: Thivi_0576, Thivi_1487, Thivi_1610; cobaltochelatase CobT: Thivi_0579.

Reaction sequence 19:
1. Chorismate <=> Isochorismate (R01717, EC 5.4.4.2). Catalysed by menaquinone-specific isochorismate synthase: Thivi_3156.
2. Isochorismate => 2-Succinyl-5-enolpyruvyl-6-hydroxy-3-cyclohexene-1-carboxylate. Isochorismate + 2-Oxoglutarate <=> 2-Succinyl-5-enolpyruvyl-6-hydroxy-3-cyclohexene-1-carboxylate + CO2 (R08165, EC 2.2.1.9). Catalysed by 2-succinyl-5-enolpyruvyl-6-hydroxy-3-cyclohexene-1-carboxylate synthase: Thivi_3155.
3. 2-Succinyl-5-enolpyruvyl-6-hydroxy-3-cyclohexene-1-carboxylate => (1R,6R)-6-Hydroxy-2-succinylcyclohexa-2,4-diene-1-carboxylate. 2-Succinyl-5-enolpyruvyl-6-hydroxy-3-cyclohexene-1-carboxylate <=> (1R,6R)-6-Hydroxy-2-succinylcyclohexa-2,4-diene-1-carboxylate + Pyruvate (R08166, EC 4.2.99.20). Catalysed by 2-succinyl-6-hydroxy-2,4-cyclohexadiene-1-carboxylate synthase: Thivi_4014.
4. (1R,6R)-6-Hydroxy-2-succinylcyclohexa-2,4-diene-1-carboxylate => 2-Succinylbenzoate. 2-Succinylbenzoate + H2O <=> (1R,6R)-6-Hydroxy-2-succinylcyclohexa-2,4-diene-1-carboxylate (R04031, EC 4.2.1.113). Catalysed by o-succinylbenzoate synthase: Thivi_2435.
5. 2-Succinylbenzoate => 2-Succinylbenzoyl-CoA. ATP + 2-Succinylbenzoate + CoA <=> AMP + Diphosphate + 2-Succinylbenzoyl-CoA (R04030, EC 6.2.1.26). Catalysed by o-succinylbenzoate---CoA ligase: Thivi_2398.
6. 2-Succinylbenzoyl-CoA => 1,4-Dihydroxy-2-naphthoyl-CoA. 2-Succinylbenzoyl-CoA <=> 1,4-Dihydroxy-2-naphthoyl-CoA + H2O (R07263, EC 4.1.3.36). Catalysed by naphthoate synthase: Thivi_2437.
7. 1,4-Dihydroxy-2-naphthoyl-CoA => 1,4-Dihydroxy-2-naphthoate. 1,4-Dihydroxy-2-naphthoyl-CoA + H2O <=> 1,4-Dihydroxy-2-naphthoate + CoA (R07262, EC 3.1.2.28). Catalysed by 1,4-dihydroxy-2-naphthoyl-CoA hydrolase: Thivi_1876.
8. 1,4-Dihydroxy-2-naphthoate + all-trans-Polyprenyl diphosphate => Demethylmenaquinol. all-trans-Polyprenyl diphosphate + 1,4-Dihydroxy-2-naphthoate <=> Demethylmenaquinol + Diphosphate + CO2 (R10757, EC 2.5.1.74). Catalysed by 1,4-dihydroxy-2-naphthoate polyprenyltransferase: Thivi_2436.
9. Demethylmenaquinol => Menaquinol. Demethylmenaquinol + S-Adenosyl-L-methionine <=> Menaquinol + S-Adenosyl-L-homocysteine (R09736, EC 2.1.1.163). Catalysed by demethylmenaquinone methyltransferase / 2-methoxy-6-polyprenyl-1,4-benzoquinol methylase: Thivi_1732, Thivi_2246.

Reaction sequence 20 (genes listed for only part of it):
1. Cob(II)yrinate a,c diamide => Adenosyl cobyrinate a,c diamide. Reaction R12184. No gene is listed for this step.
2. Adenosyl cobyrinate a,c diamide => Adenosyl cobyrinate hexaamide. Adenosyl cobyrinate a,c diamide + 4 L-Glutamine + 4 ATP + 4 H2O <=> Adenosyl cobyrinate hexaamide + 4 L-Glutamate + 4 Orthophosphate + 4 ADP (R05225, EC 6.3.5.10). Catalysed by adenosylcobyric acid synthase: Thivi_1708.
3. Adenosyl cobyrinate hexaamide => Adenosyl cobinamide. ATP + Adenosyl cobyrinate hexaamide + (R)-1-Aminopropan-2-ol <=> ADP + Orthophosphate + Adenosyl cobinamide (R07302, EC 6.3.1.10). Catalysed by cobalamin biosynthesis protein CobC: Thivi_3210; adenosylcobinamide-phosphate synthase: Thivi_1015, Thivi_1675.
4. Adenosyl cobinamide => Adenosyl cobinamide phosphate. Adenosyl cobinamide + ATP <=> Adenosyl cobinamide phosphate + ADP (R05221, EC 2.7.1.156). Catalysed by adenosylcobinamide kinase / adenosylcobinamide-phosphate guanylyltransferase: Thivi_1703. Alternatively: Adenosyl cobinamide + GTP <=> Adenosyl cobinamide phosphate + GDP (R06558, EC 2.7.1.156). Catalysed by adenosylcobinamide kinase / adenosylcobinamide-phosphate guanylyltransferase: Thivi_1703.
- Alternative to steps 3-4: Adenosyl cobyrinate hexaamide => Adenosyl cobinamide phosphate. Adenosyl cobyrinate hexaamide + D-1-Aminopropan-2-ol O-phosphate + ATP <=> Adenosyl cobinamide phosphate + ADP + Orthophosphate (R06529, EC 6.3.1.10). Catalysed by cobalamin biosynthesis protein CobC: Thivi_3210; adenosylcobinamide-phosphate synthase: Thivi_1015, Thivi_1675.
5. Adenosyl cobinamide phosphate => Adenosine-GDP-cobinamide. Adenosyl cobinamide phosphate + GTP <=> Adenosine-GDP-cobinamide + Diphosphate (R05222, EC 2.7.7.62). Catalysed by adenosylcobinamide kinase / adenosylcobinamide-phosphate guanylyltransferase: Thivi_1703.
6. New starting compound: Dimethylbenzimidazole => N1-(5-Phospho-alpha-D-ribosyl)-5,6-dimethylbenzimidazole. Nicotinate D-ribonucleotide + Dimethylbenzimidazole <=> Nicotinate + N1-(5-Phospho-alpha-D-ribosyl)-5,6-dimethylbenzimidazole + H+ (R04148, EC 2.4.2.21). Catalysed by nicotinate-nucleotide--dimethylbenzimidazole phosphoribosyltransferase: Thivi_0717, Thivi_1672.
7. N1-(5-Phospho-alpha-D-ribosyl)-5,6-dimethylbenzimidazole => alpha-Ribazole. N1-(5-Phospho-alpha-D-ribosyl)-5,6-dimethylbenzimidazole + H2O <=> alpha-Ribazole + Orthophosphate (R04594, EC 3.1.3.73). Catalysed by alpha-ribazole phosphatase: Thivi_1671, Thivi_2773.
8. Adenosine-GDP-cobinamide + alpha-Ribazole => Cobamide coenzyme. Cobamide coenzyme + GMP <=> Adenosine-GDP-cobinamide + alpha-Ribazole (R05223, EC 2.7.8.26). Catalysed by adenosylcobinamide-GDP ribazoletransferase: Thivi_0718.

Reaction sequence 21 (genes listed for only part of it):
1. L-Glutamyl-tRNA(Glu) => (S)-4-Amino-5-oxopentanoate. Reaction R04109 (Thivi_4174), as in step 2 of reaction sequence 1.
2. (S)-4-Amino-5-oxopentanoate => 5-Aminolevulinate. Reaction R02272 (Thivi_3076), as in step 3 of reaction sequence 1.
3. 5-Aminolevulinate => Porphobilinogen. Reaction R00036 (Thivi_3089), as in step 4 of reaction sequence 1.
4. Porphobilinogen => Hydroxymethylbilane. Reaction R00084 (Thivi_3884), as in step 5 of reaction sequence 1.
5. Hydroxymethylbilane => Uroporphyrinogen III. Reaction R03165 (Thivi_3883), as in step 6 of reaction sequence 1.
6. Uroporphyrinogen III => Coproporphyrinogen III. Reaction R03197 (Thivi_2894), as in step 7 of reaction sequence 1.
7. Coproporphyrinogen III => Coproporphyrin III. Coproporphyrinogen III + 3 Oxygen <=> Coproporphyrin III + 3 Hydrogen peroxide (R04178, EC 1.3.3.15). Catalysed by protoporphyrinogen/coproporphyrinogen III oxidase: Thivi_2837.
8. Coproporphyrin III => Fe-coproporphyrin III. Fe-coproporphyrin III + 2 H+ <=> Coproporphyrin III + Fe2+ (R11329, EC 4.99.1.9). Catalysed by protoporphyrin/coproporphyrin ferrochelatase: Thivi_1624.
9. Fe-coproporphyrin III => Heme. Reaction R11522. No gene is listed for this step.

Reaction sequence 22:
1. L-Glutamine => Carbamoyl phosphate. 2 ATP + L-Glutamine + HCO3- + H2O <=> 2 ADP + Orthophosphate + L-Glutamate + Carbamoyl phosphate (R00575, EC 6.3.5.5). Catalysed by carbamoyl-phosphate synthase large subunit: Thivi_1769; carbamoyl-phosphate synthase small subunit: Thivi_1770.
2. Carbamoyl phosphate => N-Carbamoyl-L-aspartate. Carbamoyl phosphate + L-Aspartate <=> Orthophosphate + N-Carbamoyl-L-aspartate (R01397, EC 2.1.3.2). Catalysed by aspartate carbamoyltransferase catalytic subunit: Thivi_3314.
3. N-Carbamoyl-L-aspartate => (S)-Dihydroorotate. (S)-Dihydroorotate + H2O <=> N-Carbamoyl-L-aspartate (R01993, EC 3.5.2.3). Catalysed by dihydroorotase: Thivi_0236, Thivi_3315.
4. (S)-Dihydroorotate => Orotate. (S)-Dihydroorotate + Fumarate <=> Orotate + Succinate (R01867, EC 1.3.98.1). Catalysed by dihydroorotate dehydrogenase (fumarate): Thivi_3812. Alternatively: (S)-Dihydroorotate + Quinone <=> Orotate + Hydroquinone (R01868, EC 1.3.5.2). Catalysed by dihydroorotate dehydrogenase: Thivi_3003.
5. Orotate + 5-Phospho-alpha-D-ribose 1-diphosphate => Orotidine 5'-phosphate. Orotidine 5'-phosphate + Diphosphate <=> Orotate + 5-Phospho-alpha-D-ribose 1-diphosphate (R01870, EC 2.4.2.10). Catalysed by orotate phosphoribosyltransferase: Thivi_3334.
6. Orotidine 5'-phosphate => UMP. Orotidine 5'-phosphate <=> UMP + CO2 (R00965, EC 4.1.1.23). Catalysed by orotidine-5'-phosphate decarboxylase: Thivi_0535.

Reaction sequence 23 (genes listed for only part of it):
1. Sulfur-carrier protein => Adenylyl-[sulfur-carrier protein]. Reaction R07459. No gene is listed for this step.
2. Adenylyl-[sulfur-carrier protein] => Thiocarboxy-[sulfur-carrier protein]. Reaction R07461. No gene is listed for this step.
3. New starting compound: L-Tyrosine => Iminoglycine. Reaction R10246. No gene is listed for this step.
4. 1-Deoxy-D-xylulose 5-phosphate + Iminoglycine + Thiocarboxy-[sulfur-carrier protein] => 2-[(2R,5Z)-2-Carboxy-4-methylthiazol-5(2H)-ylidene]ethyl phosphate. 1-Deoxy-D-xylulose 5-phosphate + Iminoglycine + Thiocarboxy-[sulfur-carrier protein] <=> 2-[(2R,5Z)-2-Carboxy-4-methylthiazol-5(2H)-ylidene]ethyl phosphate + Sulfur-carrier protein + 2 H2O (R10247, EC 2.8.1.10). Catalysed by thiazole synthase: Thivi_2898.
5. 2-[(2R,5Z)-2-Carboxy-4-methylthiazol-5(2H)-ylidene]ethyl phosphate => 2-(2-Carboxy-4-methylthiazol-5-yl)ethyl phosphate. Reaction R09977. No gene is listed for this step.
6. New starting compound: Aminoimidazole ribotide => 4-Amino-2-methyl-5-(phosphooxymethyl)pyrimidine. Aminoimidazole ribotide + S-Adenosyl-L-methionine <=> 4-Amino-2-methyl-5-(phosphooxymethyl)pyrimidine + 5'-Deoxyadenosine + L-Methionine + Formate + CO (R03472, EC 4.1.99.17). Catalysed by phosphomethylpyrimidine synthase: Thivi_3455.
7. 4-Amino-2-methyl-5-(phosphooxymethyl)pyrimidine => 4-Amino-5-hydroxymethyl-2-methylpyrimidine diphosphate. ATP + 4-Amino-2-methyl-5-(phosphooxymethyl)pyrimidine <=> ADP + 4-Amino-5-hydroxymethyl-2-methylpyrimidine diphosphate (R04509, EC 2.7.4.7). Catalysed by hydroxymethylpyrimidine/phosphomethylpyrimidine kinase: Thivi_3078.
8. 4-Amino-5-hydroxymethyl-2-methylpyrimidine diphosphate + 2-(2-Carboxy-4-methylthiazol-5-yl)ethyl phosphate => Thiamin monophosphate. 4-Amino-5-hydroxymethyl-2-methylpyrimidine diphosphate + 2-(2-Carboxy-4-methylthiazol-5-yl)ethyl phosphate <=> Thiamin monophosphate + Diphosphate + CO2 (R10712, EC 2.5.1.3). Catalysed by thiamine-phosphate pyrophosphorylase: Thivi_3077.
9. Thiamin monophosphate => Thiamin diphosphate. ATP + Thiamin monophosphate <=> ADP + Thiamin diphosphate (R00617, EC 2.7.4.16). Catalysed by thiamine-monophosphate kinase: Thivi_1037.

Reaction sequence 24 (genes listed for only part of it):
1. D-Erythrose 4-phosphate <=> 4-Phospho-D-erythronate. Reaction R01825. No gene is listed for this step.
2. 4-Phospho-D-erythronate <=> 2-Oxo-3-hydroxy-4-phosphobutanoate. Reaction R04210. No gene is listed for this step.
3. 2-Oxo-3-hydroxy-4-phosphobutanoate <=> O-Phospho-4-hydroxy-L-threonine. O-Phospho-4-hydroxy-L-threonine + 2-Oxoglutarate <=> 2-Oxo-3-hydroxy-4-phosphobutanoate + L-Glutamate (R05085, EC 2.6.1.52). Catalysed by phosphoserine aminotransferase: Thivi_0640, Thivi_2121.
4. O-Phospho-4-hydroxy-L-threonine => 2-Amino-3-oxo-4-phosphonooxybutyrate. O-Phospho-4-hydroxy-L-threonine + NAD+ <=> 2-Amino-3-oxo-4-phosphonooxybutyrate + NADH + H+ (R05681, EC 1.1.1.262). Catalysed by 4-hydroxythreonine-4-phosphate dehydrogenase: Thivi_1123.
5. 2-Amino-3-oxo-4-phosphonooxybutyrate => 3-Amino-2-oxopropyl phosphate. 2-Amino-3-oxo-4-phosphonooxybutyrate <=> 3-Amino-2-oxopropyl phosphate + CO2 (R07406, EC 1.1.1.262). Catalysed by 4-hydroxythreonine-4-phosphate dehydrogenase: Thivi_1123.
6. 3-Amino-2-oxopropyl phosphate => Pyridoxine phosphate. 3-Amino-2-oxopropyl phosphate + 1-Deoxy-D-xylulose 5-phosphate <=> Pyridoxine phosphate + Orthophosphate + 2 H2O (R05838, EC 2.6.99.2). Catalysed by pyridoxine 5-phosphate synthase: Thivi_0612.
7. Pyridoxine phosphate => Pyridoxal phosphate. Pyridoxine phosphate + Oxygen <=> Hydrogen peroxide + Pyridoxal phosphate (R00278, EC 1.4.3.5). Catalysed by pyridoxamine 5'-phosphate oxidase: Thivi_3994.

Reaction sequence 25 (genes listed for only part of it):
1. Tetrahydrofolate => 5,10-Methylenetetrahydrofolate. 5,10-Methylenetetrahydrofolate + Glycine + H2O <=> Tetrahydrofolate + L-Serine (R00945, EC 2.1.2.1). Catalysed by glycine hydroxymethyltransferase: Thivi_1030.
2. 5,10-Methylenetetrahydrofolate <=> 5,10-Methenyltetrahydrofolate. 5,10-Methylenetetrahydrofolate + NADP+ <=> 5,10-Methenyltetrahydrofolate + NADPH (R01220, EC 1.5.1.5). Catalysed by methylenetetrahydrofolate dehydrogenase (NADP+) / methenyltetrahydrofolate cyclohydrolase: Thivi_3625.
3. 5,10-Methenyltetrahydrofolate <=> 10-Formyltetrahydrofolate. 5,10-Methenyltetrahydrofolate + H2O <=> 10-Formyltetrahydrofolate + H+ (R01655, EC 3.5.4.9). Catalysed by methylenetetrahydrofolate dehydrogenase (NADP+) / methenyltetrahydrofolate cyclohydrolase: Thivi_3625.
4. 10-Formyltetrahydrofolate => Tetrahydrofolate. Reaction R00943. No gene is listed for this step.

Further reactions:
- D-Glucose 1-phosphate => UDP-glucose. UTP + D-Glucose 1-phosphate <=> Diphosphate + UDP-glucose (R00289, EC 2.7.7.9). Catalysed by UTP--glucose-1-phosphate uridylyltransferase: Thivi_0536.
- UDP-glucose => UDP-glucuronate. UDP-glucose + H2O + 2 NAD+ <=> UDP-glucuronate + 2 NADH + 2 H+ (R00286, EC 1.1.1.22). Catalysed by UDPglucose 6-dehydrogenase: Thivi_4182.
- 8-Amino-7-(carboxyamino)nonanoate => Dethiobiotin. 8-Amino-7-(carboxyamino)nonanoate + ATP <=> Dethiobiotin + ADP + Orthophosphate (R12934, EC 6.3.3.3). Catalysed by dethiobiotin synthetase: Thivi_1766.
- Chorismate => 4-Amino-4-deoxychorismate. Chorismate + L-Glutamine <=> 4-Amino-4-deoxychorismate + L-Glutamate (R01716, EC 2.6.1.85). Catalysed by para-aminobenzoate synthetase component I: Thivi_3090.
- 4-Amino-4-deoxychorismate => 4-Aminobenzoate. 4-Amino-4-deoxychorismate <=> 4-Aminobenzoate + Pyruvate (R05553, EC 4.1.3.38). Catalysed by 4-amino-4-deoxychorismate lyase: Thivi_0021.
- Phylloquinone => Phylloquinol. Phylloquinone + NADH + H+ <=> Phylloquinol + NAD+ (R03816, EC 1.6.5.2). Catalysed by NAD(P)H dehydrogenase (quinone): Thivi_1136.
- GTP => 7,8-Dihydroneopterin 3'-triphosphate. GTP + H2O <=> 7,8-Dihydroneopterin 3'-triphosphate + Formate (R00424, EC 3.5.4.16). Catalysed by GTP cyclohydrolase IA: Thivi_0994; GTP cyclohydrolase IB: Thivi_4013.
- 7,8-Dihydroneopterin 3'-triphosphate => 6-Pyruvoyltetrahydropterin. 7,8-Dihydroneopterin 3'-triphosphate <=> 6-Pyruvoyltetrahydropterin + Triphosphate (R04286, EC 4.2.3.12). Catalysed by 6-pyruvoyltetrahydropterin/6-carboxytetrahydropterin synthase: Thivi_0093, Thivi_3266.
- 4-Methyl-5-(2-phosphooxyethyl)thiazole + 4-Amino-5-hydroxymethyl-2-methylpyrimidine diphosphate => Thiamin monophosphate. 4-Amino-5-hydroxymethyl-2-methylpyrimidine diphosphate + 4-Methyl-5-(2-phosphooxyethyl)thiazole <=> Diphosphate + Thiamin monophosphate (R03223, EC 2.5.1.3). Catalysed by thiamine-phosphate pyrophosphorylase: Thivi_3077.
- Menaquinone => Menaquinol. Menaquinone + H+ + NADH <=> Menaquinol + NAD+ (R02964, EC 1.6.5.2). Catalysed by NAD(P)H dehydrogenase (quinone): Thivi_1136.
- NAD+ => NADP+. ATP + NAD+ <=> ADP + NADP+ (R00104, EC 2.7.1.23). Catalysed by NAD+ kinase: Thivi_4594.
- 6-Hydroxymethyl-7,8-dihydropterin diphosphate => N-[(7,8-Dihydropterin-6-yl)methyl]-4-(beta-D-ribofuranosyl)aniline 5'-phosphate. 6-Hydroxymethyl-7,8-dihydropterin diphosphate + 4-(beta-D-Ribofuranosyl)aniline 5'-phosphate <=> N-[(7,8-Dihydropterin-6-yl)methyl]-4-(beta-D-ribofuranosyl)aniline 5'-phosphate + Diphosphate (R10339, EC 2.5.1.105). Catalysed by 7,8-dihydropterin-6-yl-methyl-4-(beta-D-ribofuranosyl)aminobenzene 5'-phosphate synthase: Thivi_3052.
- Dihydrofolate <=> Folate. Dihydrofolate + NAD+ <=> Folate + NADH + H+ (R02235, EC 1.5.1.3). Catalysed by dihydrofolate reductase: Thivi_0961.
- Folate => Tetrahydrofolate. Tetrahydrofolate + 2 NAD+ <=> Folate + 2 NADH + 2 H+ (R00937, EC 1.5.1.3). Catalysed by dihydrofolate reductase: Thivi_0961.
- Tetrahydrofolate <=> THF-L-glutamate. ATP + Tetrahydrofolate + L-Glutamate <=> ADP + Orthophosphate + THF-L-glutamate (R00942, EC 6.3.2.17). Catalysed by dihydrofolate synthase / folylpolyglutamate synthase: Thivi_0914.
- Folate => Tetrahydrofolate. Tetrahydrofolate + 2 NADP+ <=> Folate + 2 NADPH + 2 H+ (R00940, EC 1.5.1.3). Catalysed by dihydrofolate reductase: Thivi_0961.
- Dihydrofolate <=> Folate. Dihydrofolate + NADP+ <=> Folate + NADPH + H+ (R02236, EC 1.5.1.3). Catalysed by dihydrofolate reductase: Thivi_0961.
- UDP-glucuronate <=> UDP-D-galacturonate (R01385, EC 5.1.3.6). Catalysed by UDP-glucuronate 4-epimerase: Thivi_2513.
- 4-Amino-5-hydroxymethyl-2-methylpyrimidine => 4-Amino-2-methyl-5-(phosphooxymethyl)pyrimidine. ATP + 4-Amino-5-hydroxymethyl-2-methylpyrimidine <=> ADP + 4-Amino-2-methyl-5-(phosphooxymethyl)pyrimidine (R03471, EC 2.7.1.49). Catalysed by hydroxymethylpyrimidine/phosphomethylpyrimidine kinase: Thivi_3078.
- Enzyme N6-(dihydrolipoyl)lysine <=> Enzyme N6-(lipoyl)lysine. Enzyme N6-(dihydrolipoyl)lysine + NAD+ <=> Enzyme N6-(lipoyl)lysine + NADH + H+ (R07618, EC 1.8.1.4). Catalysed by dihydrolipoyl dehydrogenase: Thivi_0001, Thivi_3404.
- L-Methionine => S-Adenosyl-L-methionine. Orthophosphate + Diphosphate + S-Adenosyl-L-methionine <=> ATP + L-Methionine + H2O (R00177, EC 2.5.1.6). Catalysed by S-adenosylmethionine synthetase: Thivi_2350.
- L-Cysteine => [Enzyme]-S-sulfanylcysteine. [Enzyme]-cysteine + L-Cysteine <=> [Enzyme]-S-sulfanylcysteine + L-Alanine (R07460, EC 2.8.1.7). Catalysed by cysteine desulfurase: Thivi_0485.
- 7,8-Dihydrobiopterin => Tetrahydrobiopterin. Tetrahydrobiopterin + NADP+ <=> 7,8-Dihydrobiopterin + NADPH + H+ (R11765, EC 1.5.1.3). Catalysed by dihydrofolate reductase: Thivi_0961.
- THF-polyglutamate <=> THF-polyglutamate. ATP + THF-polyglutamate(n) + L-Glutamate <=> ADP + Orthophosphate + THF-polyglutamate(n+1) (R04241, EC 6.3.2.17). Catalysed by dihydrofolate synthase / folylpolyglutamate synthase: Thivi_0914.

Other genes on the map:
- Thivi_0698: putative lipid carrier protein [K24843]

The pathway described above: Biosynthesis of cofactors - Thiocystis violascens
KEGG pathway tvi01240

Modules complete in this genome:
- Riboflavin biosynthesis, plants and bacteria, GTP => riboflavin/FMN/FAD (M00125)
- Tetrahydrofolate biosynthesis, GTP => THF (M00126)
- Adenine ribonucleotide biosynthesis, IMP => ADP,ATP (M00049)
- Pyrimidine ribonucleotide biosynthesis, UMP => UDP/UTP,CDP/CTP (M00052)
- NAD biosynthesis, aspartate => quinolinate => NAD (M00115)
- Ubiquinone biosynthesis, prokaryotes, chorismate (+ polyprenyl-PP) => ubiquinol (M00117)
- Glutathione biosynthesis, glutamate => glutathione (M00118)
- Pantothenate biosynthesis, valine/L-aspartate => pantothenate (M00119)
- Coenzyme A biosynthesis, pantothenate => CoA (M00120)
- Heme biosynthesis, plants and bacteria, glutamate => heme (M00121)
- Biotin biosynthesis, pimeloyl-ACP/CoA => biotin (M00123)
- Pimeloyl-ACP biosynthesis, BioC-BioH pathway, malonyl-ACP => pimeloyl-ACP (M00572)
- Siroheme biosynthesis, glutamyl-tRNA => siroheme (M00846)
- Lipoic acid biosynthesis, plants and bacteria, octanoyl-ACP => dihydrolipoyl-E2/H (M00881)
- Molybdenum cofactor biosynthesis, GTP => molybdenum cofactor (M00880)
- Ubiquinone biosynthesis, O2-independent, prokaryotes, chorismate (+ polyprenyl-PP) => ubiquinol (M00989)
